Pathway: RNA degradation - Rhizobium etli CIAT 652
KEGG pathway rec03018
Organism: Rhizobium etli CIAT 652 (Prokaryotes > Bacteria > Alphaproteobacteria > Rhizobium)
Projected from a reference pathway through KEGG orthologs, so not all of it need apply to this organism.
Class: Genetic Information Processing > Folding, sorting and degradation

The correct processing, quality control and turnover of cellular RNA molecules are critical to many aspects in the expression of genetic information. In eukaryotes, two major pathways of mRNA decay exist and both pathways are initiated by poly(A) shortening of the mRNA. In the 5' to 3' pathway, this is followed by decapping which then permits the 5' to 3' exonucleolytic degradation of transcripts. In the 3' to 5' pathway, the exosome, a large multisubunit complex, plays a key role. The exosome exists in archaeal cells, too. In bacteria, endoribonuclease E, a key enzyme involved in RNA decay and processing, organizes a protein complex called degradosome. RNase E or R interacts with the phosphate-dependent exoribonuclease polynucleotide phosphorylase, DEAD-box helicases, and additional factors in the RNA-degrading complex.

Genes:
* ialA (RHECIAT_CH0004370): nucleoside polyphosphate hydrolase protein [K08311; EC 3.6.1.-]
* RHECIAT_CH0001717: probable ribonuclease protein [K08300; EC 3.1.26.12]
* RHECIAT_CH0002316: probable phosphopyruvate hydratase (enolase) protein [K01689; EC 4.2.1.11]
* eno (RHECIAT_CH0002028): 2-phosphoglycerate dehydratase protein [K01689; EC 4.2.1.11]
* pnp (RHECIAT_CH0000147): polyribonucleotide nucleotidyltransferase protein [K00962; EC 2.7.7.8]
* rhlE2 (RHECIAT_CH0003375): ATP-dependent RNA helicase protein [K11927; EC 5.6.2.7]
* rnr (RHECIAT_CH0001710): exoribonuclease R protein [K12573; EC 3.1.13.1]
* deaD (RHECIAT_CH0002266): ATP-dependent RNA helicase protein [K05592; EC 5.6.2.7]
* recQ (RHECIAT_CH0003119): ATP-dependent DNA helicase protein [K03654; EC 5.6.2.4]
* RHECIAT_CH0003318: putative DNA helicase protein [K03654; EC 5.6.2.4]
* rho (RHECIAT_CH0004417): transcription termination factor protein [K03628]
* RHECIAT_CH0001692: putative metallo-beta-lactamase family protein [K12574; EC 3.1.-.-]
* dnaK1 (RHECIAT_CH0000183): molecular chaperone heat shock protein (hsp70) [K04043]
* groELc (RHECIAT_PC0000530): 60 kDa chaperonin, heat shock protein [K04077; EC 5.6.1.7]
* groELch1 (RHECIAT_CH0000914): 60 kDa chaperonin, heat shock protein [K04077; EC 5.6.1.7]
* groELch2 (RHECIAT_CH0001326): 60 kDa chaperonin, heat shock protein [K04077; EC 5.6.1.7]
* nfrA (RHECIAT_CH0002066): RNA-binding host factor I protein [K03666]
* ppk (RHECIAT_CH0001559): polyphosphate kinase protein [K00937; EC 2.7.4.1]
* RHECIAT_CH0000581: putative polyphosphate kinase protein [K22468; EC 2.7.4.34]
* RHECIAT_CH0000114: putative polyphosphate kinase protein [K22468; EC 2.7.4.34]
* papS (RHECIAT_CH0003209): poly(A) polymerase protein [K00970; EC 2.7.7.19]
